AGORA2 Acinetobacter baumannii ABNIH14: Transport, periplasmatic (part 1 of 2)
Organism: Acinetobacter baumannii ABNIH14
305 reactions.

1. 2-Hydroxyphenylacetate diffusion extracellular to periplasm
   2-Hydroxyphenylacetate [extracellular space] ⇌ 2-Hydroxyphenylacetate [periplasm]

2. 2-Hydroxyphenylacetate transport in via proton symport reversible, periplasmatic
   2-Hydroxyphenylacetate [periplasm] + H+ [periplasm] ⇌ 2-Hydroxyphenylacetate [cytosol] + H+ [cytosol]

3. 4-Aminobutanoate diffusion extracellular to periplasm
   4-Aminobutanoate [extracellular space] ⇌ 4-Aminobutanoate [periplasm]

4. Transport of 4-Aminobutyrate  via Proton Symport, Reversible, periplasmatic
   4-Aminobutanoate [periplasm] + H+ [periplasm] ⇌ 4-Aminobutanoate [cytosol] + H+ [cytosol]

5. 4-hydroxyphenylacetate diffusion extracellular to periplasm
   4-hydroxyphenylacetate [extracellular space] ⇌ 4-hydroxyphenylacetate [periplasm]

6. hydroxyphenylacetate transport in via proton symporter, periplasmatic
   4-hydroxyphenylacetate [periplasm] + H+ [periplasm] ⇌ 4-hydroxyphenylacetate [cytosol] + H+ [cytosol]

7. 7-Aminoclonazepam diffusion extracellular to periplasm
   7-Aminoclonazepam [extracellular space] ⇌ 7-Aminoclonazepam [periplasm]

8. 7-Aminoclonazepam transport, reversible, hypothetical reaction, periplasmatic
   7-Aminoclonazepam [periplasm] ⇌ 7-Aminoclonazepam [cytosol]

9. acetoacetate diffusion extracellular to periplasm
   Acetoacetate [extracellular space] ⇌ Acetoacetate [periplasm]

10. Acetoacetate Transport via Proton Symport, periplasmatic
   Acetoacetate [periplasm] + H+ [periplasm] ⇌ Acetoacetate [cytosol] + H+ [cytosol]

11. acetaldehyde diffusion extracellular to periplasm
   Acetaldehyde [extracellular space] ⇌ Acetaldehyde [periplasm]

12. Acetaldehyde Reversible Transport, periplasmatic
   Acetaldehyde [periplasm] ⇌ Acetaldehyde [cytosol]

13. N-acetyl-D-glucosamine diffusion extracellular to periplasm
   N-acetyl-D-glucosamine [extracellular space] ⇌ N-acetyl-D-glucosamine [periplasm]

14. N-Acetyl-D-glucosamine transport via PEP:Pyr PTS, periplasmatic
   N-acetyl-D-glucosamine [periplasm] + Phosphoenolpyruvate [cytosol] → N-acetyl-D-glucosamine 6-phosphate(2-) [cytosol] + Pyruvate [cytosol]

15. acetate diffusion extracellular to periplasm
   Acetate [extracellular space] ⇌ Acetate [periplasm]

16. acetate transporter, periplasmatic
   Acetate [periplasm] ⇌ Acetate [cytosol]

17. Adenine diffusion extracellular to periplasm
   Adenine [extracellular space] ⇌ Adenine [periplasm]

18. Adenosylcobalamin diffusion extracellular to periplasm
   Adenosylcobalamin [extracellular space] ⇌ Adenosylcobalamin [periplasm]

19. Adenosylcobalamin transport via ABC system, periplasmatic
   Adenosylcobalamin [periplasm] + ATP [cytosol] + H2O [cytosol] → Adenosylcobalamin [cytosol] + ADP [cytosol] + H+ [cytosol] + phosphate [cytosol]

20. 2-Oxoglutarate diffusion extracellular to periplasm
   2-Oxoglutarate [extracellular space] ⇌ 2-Oxoglutarate [periplasm]

21. 2-oxoglutarate reversible transport via symport, periplasmatic
   2-Oxoglutarate [periplasm] + H+ [periplasm] ⇌ 2-Oxoglutarate [cytosol] + H+ [cytosol]

22. L-alanyl-L-aspartate diffusion extracellular to periplasm
   L-alanyl-L-aspartate [extracellular space] ⇌ L-alanyl-L-aspartate [periplasm]

23. L-alanyl-L-aspartate transport via ABC system, periplasmatic
   L-alanyl-L-aspartate [periplasm] + ATP [cytosol] + H2O [cytosol] → ADP [cytosol] + L-alanyl-L-aspartate [cytosol] + H+ [cytosol] + phosphate [cytosol]

24. L-alanyl-L-glutamine diffusion extracellular to periplasm
   L-alanyl-L-glutamine [extracellular space] ⇌ L-alanyl-L-glutamine [periplasm]

25. L-alanyl-L-glutamine transport via ABC system, periplasmatic
   L-alanyl-L-glutamine [periplasm] + ATP [cytosol] + H2O [cytosol] → ADP [cytosol] + L-alanyl-L-glutamine [cytosol] + H+ [cytosol] + phosphate [cytosol]

26. L-alanyl-L-glutamate diffusion extracellular to periplasm
   L-alanyl-L-glutamate [extracellular space] ⇌ L-alanyl-L-glutamate [periplasm]

27. L-alanyl-L-glutamate transport via ABC system, periplasmatic
   L-alanyl-L-glutamate [periplasm] + ATP [cytosol] + H2O [cytosol] → ADP [cytosol] + L-alanyl-L-glutamate [cytosol] + H+ [cytosol] + phosphate [cytosol]

28. L-alanylglycine diffusion extracellular to periplasm
   L-alanylglycine [extracellular space] ⇌ L-alanylglycine [periplasm]

29. L-alanylglycine transport via ABC system, periplasmatic
   L-alanylglycine [periplasm] + ATP [cytosol] + H2O [cytosol] → ADP [cytosol] + L-alanylglycine [cytosol] + H+ [cytosol] + phosphate [cytosol]

30. L-alanyl-L-histidine diffusion extracellular to periplasm
   L-alanyl-L-histidine [extracellular space] ⇌ L-alanyl-L-histidine [periplasm]

31. L-alanyl-L-histidine transport via ABC system, periplasmatic
   L-alanyl-L-histidine [periplasm] + ATP [cytosol] + H2O [cytosol] → ADP [cytosol] + L-alanyl-L-histidine [cytosol] + H+ [cytosol] + phosphate [cytosol]

32. L-alanyl-L-leucine diffusion extracellular to periplasm
   L-alanyl-L-leucine [extracellular space] ⇌ L-alanyl-L-leucine [periplasm]

33. L-alanyl-L-leucine transport via ABC system, periplasmatic
   L-alanyl-L-leucine [periplasm] + ATP [cytosol] + H2O [cytosol] → ADP [cytosol] + L-alanyl-L-leucine [cytosol] + H+ [cytosol] + phosphate [cytosol]

34. L-alanyl-L-threonine diffusion extracellular to periplasm
   L-alanyl-L-threonine [extracellular space] ⇌ L-alanyl-L-threonine [periplasm]

35. L-alanyl-L-threonine transport via ABC system, periplasmatic
   L-alanyl-L-threonine [periplasm] + ATP [cytosol] + H2O [cytosol] → ADP [cytosol] + L-alanyl-L-threonine [cytosol] + H+ [cytosol] + phosphate [cytosol]

36. D-alanine diffusion extracellular to periplasm
   D-alanine [extracellular space] ⇌ D-alanine [periplasm]

37. D-Alanine Transport via Proton Symport, periplasmatic
   D-alanine [periplasm] + H+ [periplasm] ⇌ D-alanine [cytosol] + H+ [cytosol]

38. L-alanine diffusion extracellular to periplasm
   L-alanine [extracellular space] ⇌ L-alanine [periplasm]

39. Transport of Alanine via Pat4, periplasmatic
   L-alanine [periplasm] ⇌ L-alanine [cytosol]

40. L-alanine transport in via proton symport, periplasmatic
   L-alanine [periplasm] + H+ [periplasm] → L-alanine [cytosol] + H+ [cytosol]

41. Alanine-Sodium Symporter, periplasmatic
   L-alanine [periplasm] + Sodium [periplasm] → L-alanine [cytosol] + Sodium [cytosol]

42. Allantoin diffusion extracellular to periplasm
   Allantoin [extracellular space] ⇌ Allantoin [periplasm]

43. Allatoin transport in via proton symport, periplasmatic
   Allantoin [periplasm] + H+ [periplasm] ⇌ Allantoin [cytosol] + H+ [cytosol]

44. 7-Amino Nitrozepam diffusion extracellular to periplasm
   7-Amino Nitrozepam [extracellular space] ⇌ 7-Amino Nitrozepam [periplasm]

45. 7-Amino Nitrozepam transport, reversible, hypothetical reaction, periplasmatic
   7-Amino Nitrozepam [periplasm] ⇌ 7-Amino Nitrozepam [cytosol]

46. Arbutin diffusion extracellular to periplasm
   Arbutin [extracellular space] ⇌ Arbutin [periplasm]

47. arbutin transport via PEP:Pyr PTS, periplasmatic
   Arbutin [periplasm] + Phosphoenolpyruvate [cytosol] → Arbutin 6-phosphate [cytosol] + Pyruvate [cytosol]

48. L-arginine diffusion extracellular to periplasm
   L-arginine [extracellular space] ⇌ L-arginine [periplasm]

49. L arginine transport in via proton symport, periplasmatic
   L-arginine [periplasm] + H+ [periplasm] → L-arginine [cytosol] + H+ [cytosol]

50. Y+Lat2 Utilized Transport, periplasmatic
   L-arginine [periplasm] + Ornithine [cytosol] ⇌ L-arginine [cytosol] + Ornithine [periplasm]

51. ornithine transport via ABC system, periplasmatic, EC 3.6.3.21
   ATP [cytosol] + H2O [cytosol] + Ornithine [periplasm] → ADP [cytosol] + H+ [cytosol] + Ornithine [cytosol] + phosphate [cytosol]

52. Ornithine diffusion extracellular to periplasm
   Ornithine [extracellular space] ⇌ Ornithine [periplasm]

53. L-aspartate diffusion extracellular to periplasm
   L-aspartate [extracellular space] ⇌ L-aspartate [periplasm]

54. L-aspartate transport via ABC system, periplasmatic, EC 3.6.3.21
   L-aspartate [periplasm] + ATP [cytosol] + H2O [cytosol] → ADP [cytosol] + L-aspartate [cytosol] + H+ [cytosol] + phosphate [cytosol]

55. L-aspartate reversible transport via proton symport, periplasmatic
   L-aspartate [periplasm] + H+ [periplasm] ⇌ L-aspartate [cytosol] + H+ [cytosol]

56. Aspartate transport via proton symport (2 H) irreversible, periplasmatic
   L-aspartate [periplasm] + 2 H+ [periplasm] → L-aspartate [cytosol] + 2 H+ [cytosol]

57. (R)-3-hydroxybutyrate diffusion extracellular to periplasm
   (R)-3-hydroxybutyrate [extracellular space] ⇌ (R)-3-hydroxybutyrate [periplasm]

58. Transport of (R)-3-hydroxybutanoate [extraorganism-cytosol](passive), periplasmatic
   (R)-3-hydroxybutyrate [periplasm] ⇌ (R)-3-hydroxybutyrate [cytosol]

59. butanesulfonate diffusion extracellular to periplasm
   butanesulfonate [extracellular space] ⇌ butanesulfonate [periplasm]

60. butanesulfonate transport via ABC system, periplasmatic
   ATP [cytosol] + butanesulfonate [periplasm] + H2O [cytosol] → ADP [cytosol] + butanesulfonate [cytosol] + H+ [cytosol] + phosphate [cytosol]

61. butyrate diffusion extracellular to periplasm
   Butyrate [extracellular space] ⇌ Butyrate [periplasm]

62. Butyrate Transport via Proton Symport, Reversible, periplasmatic
   Butyrate [periplasm] + H+ [periplasm] ⇌ Butyrate [cytosol] + H+ [cytosol]

63. calcium(2+) diffusion extracellular to periplasm, EC 3.6.3.8
   calcium(2+) [extracellular space] ⇌ calcium(2+) [periplasm]

64. Calcium transport via proton antiport, irreversible, periplasmatic
   calcium(2+) [periplasm] + H+ [cytosol] → calcium(2+) [cytosol] + H+ [periplasm]

65. Cob(I)alamin diffusion extracellular to periplasm
   Cob(I)alamin [extracellular space] ⇌ Cob(I)alamin [periplasm]

66. Cob(1)alamin transport via ABC system, periplasmatic, EC 3.6.3.33
   ATP [cytosol] + Cob(I)alamin [periplasm] + H2O [cytosol] → ADP [cytosol] + Cob(I)alamin [cytosol] + H+ [cytosol] + phosphate [cytosol]

67. Cob(II)alamin diffusion extracellular to periplasm
   Cob(II)alamin [extracellular space] ⇌ Cob(II)alamin [periplasm]

68. Cob(II)alamin transport via ABC system, periplasmatic
   ATP [cytosol] + Cob(II)alamin [periplasm] + H2O [cytosol] → ADP [cytosol] + Cob(II)alamin [cytosol] + H+ [cytosol] + phosphate [cytosol]

69. cadmium transport out via ABC system, periplasmatic
   ATP [cytosol] + Cadmium [cytosol] + H2O [cytosol] → ADP [cytosol] + Cadmium [periplasm] + H+ [cytosol] + phosphate [cytosol]

70. cadmium transport out via antiport, reversible, periplasmatic
   Cadmium [cytosol] + H+ [periplasm] + potassium [periplasm] ⇌ Cadmium [periplasm] + H+ [cytosol] + potassium [cytosol]

71. Cadmium diffusion extracellular to periplasm
   Cadmium [extracellular space] ⇌ Cadmium [periplasm]

72. potassium transport via uniport reversible (facilitated diffusion), periplasmatic
   potassium [periplasm] ⇌ potassium [cytosol]

73. potassium proton antiporter irreversible, periplasmatic
   H+ [periplasm] + potassium [cytosol] → H+ [cytosol] + potassium [periplasm]

74. potassium diffusion extracellular to periplasm
   potassium [extracellular space] ⇌ potassium [periplasm]

75. ZN2t4, periplasmatic
   H+ [periplasm] + potassium [periplasm] + Zinc [cytosol] ⇌ H+ [cytosol] + potassium [cytosol] + Zinc [periplasm]

76. Zinc diffusion extracellular to periplasm
   Zinc [extracellular space] ⇌ Zinc [periplasm]

77. zinc transport via ABC system, periplasmatic, EC 3.6.3.5
   ATP [cytosol] + H2O [cytosol] + Zinc [periplasm] → ADP [cytosol] + H+ [cytosol] + phosphate [cytosol] + Zinc [cytosol]

78. L-cysteinylglycine diffusion extracellular to periplasm
   L-cysteinylglycine [extracellular space] ⇌ L-cysteinylglycine [periplasm]

79. L-cysteinylglycine transport via ABC system, periplasmatic
   ATP [cytosol] + L-cysteinylglycine [periplasm] + H2O [cytosol] → ADP [cytosol] + L-cysteinylglycine [cytosol] + H+ [cytosol] + phosphate [cytosol]

80. Chloramphenicol diffusion extracellular to periplasm
   Chloramphenicol [extracellular space] ⇌ Chloramphenicol [periplasm]

81. Chloramphenicol transport, reversible, hypothetical reaction, periplasmatic
   Chloramphenicol [periplasm] ⇌ Chloramphenicol [cytosol]

82. Choline diffusion extracellular to periplasm
   Choline [extracellular space] ⇌ Choline [periplasm]

83. choline transport via proton symport, reversible, periplasmatic
   Choline [periplasm] + H+ [periplasm] ⇌ Choline [cytosol] + H+ [cytosol]

84. Citrate diffusion extracellular to periplasm
   Citrate [extracellular space] ⇌ Citrate [periplasm]

85. iron (III) dicitrate transport via ABC system, periplasmatic
   ATP [cytosol] + 2 Citrate [periplasm] + Fe3+ [periplasm] + H2O [cytosol] → ADP [cytosol] + 2 Citrate [cytosol] + Fe3+ [cytosol] + H+ [cytosol] + phosphate [cytosol]

86. Chloride diffusion extracellular to periplasm
   Chloride [extracellular space] ⇌ Chloride [periplasm]

87. Major Facilitator(MFS) TCDB:2.A.1.14.6, periplasmatic
   Chloride [periplasm] ⇌ Chloride [cytosol]

88. carbon dioxide diffusion extracellular to periplasm
   CO2 [extracellular space] ⇌ CO2 [periplasm]

89. CO2 Transporter via Diffusion, periplasmatic
   CO2 [periplasm] ⇌ CO2 [cytosol]

90. Co2+ diffusion extracellular to periplasm
   Co2+ [extracellular space] ⇌ Co2+ [periplasm]

91. cobalt transport in/out via permease (no H+), periplasmatic
   Co2+ [cytosol] ⇌ Co2+ [periplasm]

92. cytosine diffusion extracellular to periplasm
   cytosine [extracellular space] ⇌ cytosine [periplasm]

93. cytosine transport in via proton symport, periplasmatic
   cytosine [periplasm] + H+ [periplasm] → cytosine [cytosol] + H+ [cytosol]

94. Cu2+ diffusion extracellular to periplasm
   Cu2+ [extracellular space] ⇌ Cu2+ [periplasm]

95. Copper transport via ABC system, periplasmatic
   ATP [cytosol] + Cu2+ [periplasm] + H2O [cytosol] → ADP [cytosol] + Cu2+ [cytosol] + H+ [cytosol] + phosphate [cytosol]

96. Copper export via ATPase, periplasmatic
   ATP [cytosol] + Cu2+ [cytosol] + H2O [cytosol] → ADP [cytosol] + Cu2+ [periplasm] + H+ [cytosol] + phosphate [cytosol]

97. Cyanate diffusion extracellular to periplasm
   Cyanate [extracellular space] ⇌ Cyanate [periplasm]

98. Cyanate transport via proton symport, periplasmatic
   Cyanate [periplasm] + H+ [periplasm] → Cyanate [cytosol] + H+ [cytosol]

99. Clonazepam diffusion extracellular to periplasm
   Clonazepam [extracellular space] ⇌ Clonazepam [periplasm]

100. Clonazepam transport, reversible, hypothetical reaction, periplasmatic
   Clonazepam [periplasm] ⇌ Clonazepam [cytosol]

101. ethanesulfonate diffusion extracellular to periplasm
   ethanesulfonate [extracellular space] ⇌ ethanesulfonate [periplasm]

102. ethanesulfonate transport via ABC system, periplasmatic
   ATP [cytosol] + ethanesulfonate [periplasm] + H2O [cytosol] → ADP [cytosol] + ethanesulfonate [cytosol] + H+ [cytosol] + phosphate [cytosol]

103. ethanol diffusion extracellular to periplasm
   Ethanol [extracellular space] ⇌ Ethanol [periplasm]

104. ethanol reversible transport via proton symport, periplasmatic
   Ethanol [periplasm] + H+ [periplasm] ⇌ Ethanol [cytosol] + H+ [cytosol]

105. Fe2+ diffusion extracellular to periplasm
   Fe2+ [extracellular space] ⇌ Fe2+ [periplasm]

106. iron (II) transport via ABC system, periplasmatic
   ATP [cytosol] + Fe2+ [periplasm] + H2O [cytosol] → ADP [cytosol] + Fe2+ [cytosol] + H+ [cytosol] + phosphate [cytosol]

107. Fe3+ diffusion extracellular to periplasm
   Fe3+ [extracellular space] ⇌ Fe3+ [periplasm]

108. iron (III) transport via ABC system, periplasmatic, EC 3.6.3.30
   ATP [cytosol] + Fe3+ [periplasm] + H2O [cytosol] → ADP [cytosol] + Fe3+ [cytosol] + H+ [cytosol] + phosphate [cytosol]

109. Ferrichrome diffusion extracellular to periplasm
   Ferrichrome [extracellular space] ⇌ Ferrichrome [periplasm]

110. Ferrichrome transport via ABC module, periplasmatic, EC 3.6.3.34
   ATP [cytosol] + Ferrichrome [periplasm] + H2O [cytosol] → ADP [cytosol] + Ferrichrome [cytosol] + H+ [cytosol] + phosphate [cytosol]

111. D-Fructose diffusion extracellular to periplasm
   D-Fructose [extracellular space] ⇌ D-Fructose [periplasm]

112. D-fructose transport via PEP:Pyr PTS, periplasmatic
   D-Fructose [periplasm] + Phosphoenolpyruvate [cytosol] → D-Fructose 1-phosphate [cytosol] + Pyruvate [cytosol]

113. Fumarate diffusion extracellular to periplasm
   Fumarate [extracellular space] ⇌ Fumarate [periplasm]

114. Fumarate transport via proton symport (2 H), periplasmatic
   Fumarate [periplasm] + 2 H+ [periplasm] → Fumarate [cytosol] + 2 H+ [cytosol]

115. Fumarate transport via diffusion, periplasmatic
   Fumarate [cytosol] ⇌ Fumarate [periplasm]

116. D-Galactonate diffusion extracellular to periplasm
   D-Galactonate [extracellular space] ⇌ D-Galactonate [periplasm]

117. D-galactonate transport via proton symport, reversible, periplasmatic
   D-Galactonate [periplasm] + H+ [periplasm] ⇌ D-Galactonate [cytosol] + H+ [cytosol]

118. galactitol diffusion extracellular to periplasm
   galactitol [extracellular space] ⇌ galactitol [periplasm]

119. Galactitol transport via PEP:Pyr PTS, periplasmatic
   galactitol [periplasm] + Phosphoenolpyruvate [cytosol] → Galactitol 1-phosphate [cytosol] + Pyruvate [cytosol]

120. D-Glucosamine diffusion extracellular to periplasm
   D-Glucosamine [extracellular space] ⇌ D-Glucosamine [periplasm]

121. D-glucosamine transport via PEP:Pyr PTS, periplasmatic
   D-Glucosamine [periplasm] + Phosphoenolpyruvate [cytosol] → D-Glucosamine 6-phosphate [cytosol] + Pyruvate [cytosol]

122. glycolaldehyde diffusion extracellular to periplasm
   glycolaldehyde [extracellular space] ⇌ glycolaldehyde [periplasm]

123. Glycoaldehydye reversible transport, periplasmatic
   glycolaldehyde [periplasm] ⇌ glycolaldehyde [cytosol]

124. D-gluconate diffusion extracellular to periplasm
   D-gluconate [extracellular space] ⇌ D-gluconate [periplasm]

125. D-glucose diffusion extracellular to periplasm
   D-glucose [extracellular space] ⇌ D-glucose [periplasm]

126. D-glucose transport via PEP:Pyr PTS, periplasmatic
   D-glucose [periplasm] + Phosphoenolpyruvate [cytosol] → D-Glucose 6-phosphate [cytosol] + Pyruvate [cytosol]

127. L-glutamate diffusion extracellular to periplasm
   L-glutamate [extracellular space] ⇌ L-glutamate [periplasm]

128. L-glutamate transport via ABC system, periplasmatic, EC 3.6.3.21
   ATP [cytosol] + L-glutamate [periplasm] + H2O [cytosol] → ADP [cytosol] + L-glutamate [cytosol] + H+ [cytosol] + phosphate [cytosol]

129. L-glutamate transport via proton symport, reversible, periplasmatic
   L-glutamate [periplasm] + H+ [periplasm] ⇌ L-glutamate [cytosol] + H+ [cytosol]

130. Na+/glutamate symport (reversible), periplasmatic
   L-glutamate [periplasm] + Sodium [periplasm] ⇌ L-glutamate [cytosol] + Sodium [cytosol]

131. Glycyl-L-asparagine diffusion extracellular to periplasm
   Glycyl-L-asparagine [extracellular space] ⇌ Glycyl-L-asparagine [periplasm]

132. Glycyl-L-asparagine transport via ABC system, periplasmatic
   ATP [cytosol] + Glycyl-L-asparagine [periplasm] + H2O [cytosol] → ADP [cytosol] + Glycyl-L-asparagine [cytosol] + H+ [cytosol] + phosphate [cytosol]

133. Glycyl-L-aspartate diffusion extracellular to periplasm
   Glycyl-L-aspartate [extracellular space] ⇌ Glycyl-L-aspartate [periplasm]

134. Glycyl-L-aspartate transport via ABC system, periplasmatic
   ATP [cytosol] + Glycyl-L-aspartate [periplasm] + H2O [cytosol] → ADP [cytosol] + Glycyl-L-aspartate [cytosol] + H+ [cytosol] + phosphate [cytosol]

135. glycine betaine diffusion extracellular to periplasm
   glycine betaine [extracellular space] ⇌ glycine betaine [periplasm]

136. Glycine betaine transport via ABC system, periplasmatic
   ATP [cytosol] + glycine betaine [periplasm] + H2O [cytosol] → ADP [cytosol] + glycine betaine [cytosol] + H+ [cytosol] + phosphate [cytosol]

137. Glycine betaine transport via proton symport, reversible, periplasmatic
   glycine betaine [periplasm] + H+ [periplasm] ⇌ glycine betaine [cytosol] + H+ [cytosol]

138. Gly-Cys diffusion extracellular to periplasm
   Gly-Cys [extracellular space] ⇌ Gly-Cys [periplasm]

139. Gly-Cys ABC transporter, periplasmatic
   ATP [cytosol] + Gly-Cys [periplasm] + H2O [cytosol] → ADP [cytosol] + Gly-Cys [cytosol] + H+ [cytosol] + phosphate [cytosol]

140. Glycyl-L-glutamine diffusion extracellular to periplasm
   Glycyl-L-glutamine [extracellular space] ⇌ Glycyl-L-glutamine [periplasm]

141. Glycyl-L-glutamine transport via ABC system, periplasmatic
   ATP [cytosol] + Glycyl-L-glutamine [periplasm] + H2O [cytosol] → ADP [cytosol] + Glycyl-L-glutamine [cytosol] + H+ [cytosol] + phosphate [cytosol]

142. Glycyl-L-glutamate diffusion extracellular to periplasm
   Glycyl-L-glutamate [extracellular space] ⇌ Glycyl-L-glutamate [periplasm]

143. Glycyl-L-glutamate transport via ABC system, periplasmatic
   ATP [cytosol] + Glycyl-L-glutamate [periplasm] + H2O [cytosol] → ADP [cytosol] + Glycyl-L-glutamate [cytosol] + H+ [cytosol] + phosphate [cytosol]

144. Glycylleucine diffusion extracellular to periplasm
   Glycylleucine [extracellular space] ⇌ Glycylleucine [periplasm]

145. Transport of Glycylleucine by the Apical Pept1 Amino Acid Transporters, periplasmatic
   Glycylleucine [periplasm] + H+ [periplasm] → Glycylleucine [cytosol] + H+ [cytosol]

146. Glycyl-L-methionine diffusion extracellular to periplasm
   Glycyl-L-methionine [extracellular space] ⇌ Glycyl-L-methionine [periplasm]

147. Glycyl-L-methionine transport via ABC system, periplasmatic
   ATP [cytosol] + Glycyl-L-methionine [periplasm] + H2O [cytosol] → ADP [cytosol] + Glycyl-L-methionine [cytosol] + H+ [cytosol] + phosphate [cytosol]

148. Glycylphenylalanine diffusion extracellular to periplasm
   Glycylphenylalanine [extracellular space] ⇌ Glycylphenylalanine [periplasm]

149. Glycyl-L-phenylalanine transport via ABC system, periplasmatic
   ATP [cytosol] + Glycylphenylalanine [periplasm] + H2O [cytosol] → ADP [cytosol] + Glycylphenylalanine [cytosol] + H+ [cytosol] + phosphate [cytosol]